One subsystem of NL_bin_38_pep (JianfengLiu1/Biohydrogen_GEMs_iMeta), a genome-scale metabolic model of an organism or community that the file does not name: 24 reactions and 12 genes.
The model file names no subsystems; reactions are grouped by the subsystem or pathway that their identifiers have in BiGG, VMH, KEGG or MetaCyc, so a group may be only a fragment of its pathway.

1. Acetaldehyde reversible transport
   Acetaldehyde [extracellular space] <=> Acetaldehyde [cytosol]
   Genes: none (spontaneous)

2. N-acetylneuraminate proton symport
   N-Acetylneuraminate [extracellular space] + H+ [extracellular space] => N-Acetylneuraminate [cytosol] + H+ [cytosol]
   Genes: NL_bin_38_GM000164

3. D-aspartate transport, extracellular
   D-Aspartate [cytosol] <=> D-Aspartate [extracellular space]

4. Benzoate transport (diffusion)
   Benzoate [extracellular space] <=> Benzoate [cytosol]
   Genes: none (spontaneous)

5. CO2 transporter via diffusion
   CO2 [extracellular space] <=> CO2 [cytosol]
   Genes: none (spontaneous)

6. Transport of Dihydroxyacetone Phosphate
   Dihydroxyacetone phosphate [extracellular space] <=> Dihydroxyacetone phosphate [cytosol]

7. Deoxyribose transport via ABC system
   ATP [cytosol] + Deoxyribose [extracellular space] + H2O [cytosol] => ADP [cytosol] + Deoxyribose [cytosol] + H+ [cytosol] + Phosphate [cytosol]
   Genes: NL_bin_38_GM000767 and NL_bin_38_GM000768

8. Iron  II  transport
   Fe2+ [extracellular space] => Fe2+ [cytosol]
   Genes: NL_bin_38_GM000122 or NL_bin_38_GM000993 or NL_bin_38_GM001432

9. Glyoxylate transport
   Glyoxylate [cytosol] <=> Glyoxylate [extracellular space]

10. Glyceraldehyde facilitated diffusion
   D-Glyceraldehyde [extracellular space] <=> D-Glyceraldehyde [cytosol]

11. Guanine transport
   Guanine [extracellular space] <=> Guanine [cytosol]
   Genes: NL_bin_38_GM000031

12. Potassium reversible transport  via proton symport
   H+ [extracellular space] + Potassium [extracellular space] => H+ [cytosol] + Potassium [cytosol]
   Genes: NL_bin_38_GM000014

13. Na+/Ca2+-K+ exchange
   Calcium [extracellular space] + Potassium [extracellular space] + 4 Sodium [cytosol] <=> Calcium [cytosol] + Potassium [cytosol] + 4 Sodium [extracellular space]

14. Maltose transport in via proton symport
   H+ [extracellular space] + Maltose [extracellular space] => H+ [cytosol] + Maltose [cytosol]
   Genes: NL_bin_38_GM000164

15. D mannose transport in via proton symport
   H+ [extracellular space] + D-Mannose [extracellular space] => H+ [cytosol] + D-Mannose [cytosol]
   Genes: NL_bin_38_GM000164

16. Nicotinic acid transport
   Nicotinate [extracellular space] <=> Nicotinate [cytosol]
   Genes: NL_bin_38_GM001042

17. Sodium proton antiporter  HNA is 11
   H+ [extracellular space] + Sodium [cytosol] => H+ [cytosol] + Sodium [extracellular space]
   Genes: NL_bin_38_GM000258 or NL_bin_38_GM000373

18. Nicotinamide acid uptake
   Nicotinamide [extracellular space] <=> Nicotinamide [cytosol]

19. Putrescine/ornithine antiporter
   Ornithine [cytosol] + Putrescine [extracellular space] <=> Ornithine [extracellular space] + Putrescine [cytosol]
   Genes: NL_bin_38_GM000056

20. Spermidine transport in via proton antiport
   H+ [extracellular space] + Spermidine [cytosol] => H+ [cytosol] + Spermidine [extracellular space]

21. Thymine reversible transport via facilated diffusion
   Thymine [extracellular space] <=> Thymine [cytosol]
   Genes: NL_bin_38_GM000031

22. Uracil transport via facilated diffusion
   Uracil [extracellular space] <=> Uracil [cytosol]
   Genes: NL_bin_38_GM000031

23. Urea transport via facilitate diffusion
   Urea [extracellular space] <=> Urea [cytosol]

24. Major Facilitator(MFS) TCDB:2.A.1.44.1
   L-Homoserine [extracellular space] <=> L-Homoserine [cytosol]

Subsystem: Transport, extracellular